A KEGG organism pathway
Organism: Paenibacillus lycopersici (Prokaryotes > Bacteria > Bacilli > Paenibacillus) (part 6 of 8)
The steps and any description are KEGG's general ones. This genome's genes are matched to them by orthology.

[Further reactions]
* L-Cysteine + [Enzyme]-cysteine <=> [Enzyme]-S-sulfanylcysteine. [Enzyme]-cysteine + L-Cysteine <=> [Enzyme]-S-sulfanylcysteine + L-Alanine (R07460, EC 2.8.1.7). Catalysed by cysteine desulfurase: GXP70_10435, GXP70_19925.
* Phosphoenolpyruvate <=> Pyruvate. Nucleoside triphosphate + Pyruvate <=> NDP + Phosphoenolpyruvate (R02320, EC 2.7.1.40). Catalysed by pyruvate kinase: pyk.
* Oxaloacetate <=> L-Aspartate. L-Aspartate + H2O + Oxygen <=> Oxaloacetate + Ammonia + Hydrogen peroxide (R00357, EC 1.4.3.16). Catalysed by L-aspartate oxidase: nadB.
* Glycine <=> N,N-Dimethylglycine. 2 S-Adenosyl-L-methionine + Glycine <=> 2 S-Adenosyl-L-homocysteine + N,N-Dimethylglycine (R10060, EC 2.1.1.156). Catalysed by glycine/sarcosine N-methyltransferase: GXP70_24705.
* Glyoxylate <=> Glycolate. Glycolate + NAD+ <=> Glyoxylate + NADH + H+ (R00717, EC 1.1.1.29). Catalysed by glycerate dehydrogenase: GXP70_12055.
* 2-Oxoglutarate <=> Succinyl-CoA. 2-Oxoglutarate + CoA + NAD+ <=> Succinyl-CoA + CO2 + NADH + H+ (R08549, EC 1.2.1.105). Catalysed by 2-oxoglutarate dehydrogenase E1 component: GXP70_17630; dihydrolipoyl dehydrogenase: lpdA; 2-oxoglutarate dehydrogenase E2 component (dihydrolipoamide succinyltransferase): odhB.
* D-Glutamate <=> D-Glutamine. D-Glutamine + H2O <=> D-Glutamate + Ammonia (R01579, EC 3.5.1.2). Catalysed by glutaminase: glsA; phosphoribosylformylglycinamidine synthase subunit PurQ / glutaminase: purQ.
* 5'-Methylthioadenosine <=> 5'-S-Methyl-5'-thioinosine. 5'-Methylthioadenosine + H2O <=> 5'-S-Methyl-5'-thioinosine + Ammonia (R09660, EC 3.5.4.31). Catalysed by 5-methylthioadenosine/S-adenosylhomocysteine deaminase: GXP70_11925, GXP70_15715, GXP70_15775.
* 2-Hydroxy-6-oxoocta-2,4,7-trienoate <=> 3-Vinylcatechol. 3-Vinylcatechol + Oxygen <=> 2-Hydroxy-6-oxoocta-2,4,7-trienoate (R05404, EC 1.13.11.2). Catalysed by catechol 2,3-dioxygenase: GXP70_26210.
* 2-Methylpropanoyl-CoA <=> 2-Methylprop-2-enoyl-CoA. 2-Methylpropanoyl-CoA + Acceptor <=> 2-Methylprop-2-enoyl-CoA + Reduced acceptor (R02661, EC 1.3.8.1). Catalysed by butyryl-CoA dehydrogenase: GXP70_05740.
* (S)-Methylmalonate semialdehyde <=> Propanoyl-CoA. (S)-Methylmalonate semialdehyde + CoA + NAD+ <=> Propanoyl-CoA + CO2 + NADH + H+ (R00935, EC 1.2.1.27). Catalysed by malonate-semialdehyde dehydrogenase (acetylating) / methylmalonate-semialdehyde dehydrogenase: GXP70_22405, GXP70_26465.
* (S)-Methylmalonate semialdehyde <=> Methylmalonate. (S)-Methylmalonate semialdehyde + NAD+ + H2O <=> Methylmalonate + NADH + H+ (R03869, EC 1.2.1.3). Catalysed by aldehyde dehydrogenase (NAD+): GXP70_14110, GXP70_22655.
* 2-Methylpropanoyl-CoA <=> [Dihydrolipoyllysine-residue (2-methylpropanoyl)transferase] S-(2-methylpropanoyl)dihydrolipoyllysine. 2-Methylpropanoyl-CoA + Enzyme N6-(dihydrolipoyl)lysine <=> CoA + [Dihydrolipoyllysine-residue (2-methylpropanoyl)transferase] S-(2-methylpropanoyl)dihydrolipoyllysine (R02662, EC 2.3.1.168). Catalysed by 2-oxoisovalerate dehydrogenase E2 component (dihydrolipoyl transacylase): GXP70_11315.
* Phenylpyruvate <=> 2-Hydroxyphenylacetate. Phenylpyruvate + Oxygen <=> 2-Hydroxyphenylacetate + CO2 (R01372, EC 1.13.11.27). Catalysed by 4-hydroxyphenylpyruvate dioxygenase: hppD.
* 2-Phenylacetamide <=> Phenylacetic acid. 2-Phenylacetamide + H2O <=> Phenylacetic acid + Ammonia (R02540, EC 3.5.1.4). Catalysed by amidase: GXP70_15695, GXP70_16620.
* L-Phenylalanine <=> 2-Phenylacetamide. L-Phenylalanine + Oxygen <=> 2-Phenylacetamide + CO2 (R00698, EC 1.11.1.21). Catalysed by catalase-peroxidase: katG (GXP70_03395).
* L-Phenylalanine <=> L-Tyrosine. Tetrahydrobiopterin + L-Phenylalanine + Oxygen <=> Dihydrobiopterin + L-Tyrosine + H2O (R01795, EC 1.14.16.1). Catalysed by phenylalanine-4-hydroxylase: GXP70_13720.
* Mandelonitrile <=> Prunasin. Prunasin + H2O <=> Mandelonitrile + D-Glucose (R02558, EC 3.2.1.21). Catalysed by beta-glucosidase: GXP70_22290, GXP70_28735.
* Prunasin <=> Amygdalin. Prunasin + D-Glucose <=> Amygdalin + H2O (R02985, EC 3.2.1.21). Catalysed by beta-glucosidase: GXP70_22290, GXP70_28735.
* Isoquercitrin <=> Rutin. Rutin + H2O <=> Isoquercitrin + beta-L-Rhamnose (R13063, EC 3.2.1.40). Catalysed by alpha-L-rhamnosidase: GXP70_07975, GXP70_17120, GXP70_27065.
* Quercetin <=> Isoquercitrin. Isoquercitrin + H2O <=> Quercetin + beta-D-Glucose (R13065, EC 3.2.1.21). Catalysed by beta-glucosidase: GXP70_22290, GXP70_28735.
* 4-Coumaryl alcohol <=> p-Hydroxyphenyl lignin (R04007, EC 1.11.1.21). Catalysed by catalase-peroxidase: katG.
* Coniferyl alcohol <=> Guaiacyl lignin (R02596, EC 1.11.1.21). Catalysed by catalase-peroxidase: katG.
* Sinapyl alcohol <=> Syringyl lignin (R03919, EC 1.11.1.21). Catalysed by catalase-peroxidase: katG.
* Itaconate <=> Itaconyl-CoA. ATP + Itaconate + CoA <=> ADP + Orthophosphate + Itaconyl-CoA (R02404, EC 6.2.1.5). Catalysed by succinyl-CoA synthetase alpha subunit: sucD; succinyl-CoA synthetase beta subunit: sucC.
* Glycerone phosphate <=> Methylglyoxal. Glycerone phosphate <=> Methylglyoxal + Orthophosphate (R01016, EC 4.2.3.3). Catalysed by methylglyoxal synthase: GXP70_11870.
* 2-Deoxy-5-keto-D-gluconic acid 6-phosphate <=> 2-Deoxy-5-keto-D-gluconic acid. 2-Deoxy-5-keto-D-gluconic acid + ATP <=> 2-Deoxy-5-keto-D-gluconic acid 6-phosphate + ADP (R05661, EC 2.7.1.92). Catalysed by 5-dehydro-2-deoxygluconokinase: iolC (GXP70_22410), iolC (GXP70_26470).
* D-Ribulose 5-phosphate <=> D-Ribulose. ATP + D-Ribulose <=> ADP + D-Ribulose 5-phosphate (R01526, EC 2.7.1.16). Catalysed by L-ribulokinase: GXP70_04200.
* GTP <=> Guanosine 3'-diphosphate 5'-triphosphate. ATP + GTP <=> AMP + Guanosine 3'-diphosphate 5'-triphosphate (R00429, EC 2.7.6.5). Catalysed by GTP diphosphokinase / guanosine-3',5'-bis(diphosphate) 3'-diphosphatase: GXP70_19985; GTP pyrophosphokinase: GXP70_19765, GXP70_21975.
* Guanosine 3'-diphosphate 5'-triphosphate <=> Guanosine 3',5'-bis(diphosphate). Guanosine 3'-diphosphate 5'-triphosphate + H2O <=> Guanosine 3',5'-bis(diphosphate) + Orthophosphate (R03409, EC 3.6.1.11, 3.6.1.40). Catalysed by exopolyphosphatase / guanosine-5'-triphosphate,3'-diphosphate pyrophosphatase: GXP70_09375.
* Guanosine 3',5'-bis(diphosphate) <=> GDP. Guanosine 3',5'-bis(diphosphate) + H2O <=> GDP + Diphosphate (R00336, EC 3.1.7.2). Catalysed by GTP diphosphokinase / guanosine-3',5'-bis(diphosphate) 3'-diphosphatase: GXP70_19985.
* GDP <=> GTP. GTP + Pyruvate <=> GDP + Phosphoenolpyruvate (R00430, EC 2.7.1.40). Catalysed by pyruvate kinase: pyk.
* GTP <=> 3',5'-Cyclic GMP. GTP <=> 3',5'-Cyclic GMP + Diphosphate (R00434, EC 4.6.1.1). Catalysed by adenylate cyclase: GXP70_19790.
* Guanine <=> GMP. GMP + Diphosphate <=> Guanine + 5-Phospho-alpha-D-ribose 1-diphosphate (R01229, EC 2.4.2.22, 2.4.2.8). Catalysed by hypoxanthine phosphoribosyltransferase: hpt (GXP70_01090); xanthine phosphoribosyltransferase: GXP70_19630.
* Xanthine <=> Xanthosine 5'-phosphate. Xanthosine 5'-phosphate + Diphosphate <=> Xanthine + 5-Phospho-alpha-D-ribose 1-diphosphate (R02142, EC 2.4.2.22, 2.4.2.8). Catalysed by hypoxanthine phosphoribosyltransferase: hpt; xanthine phosphoribosyltransferase: GXP70_19630.
* Xanthosine 5'-phosphate <=> Xanthosine. Xanthosine 5'-phosphate + H2O <=> Xanthosine + Orthophosphate (R02719, EC 3.1.3.5). Catalysed by 2',3'-cyclic-nucleotide 2'-phosphodiesterase / 3'-nucleotidase / 5'-nucleotidase: GXP70_08820.
* Xanthosine <=> Xanthine. Xanthosine + Orthophosphate <=> Xanthine + alpha-D-Ribose 1-phosphate (R02297, EC 2.4.2.1). Catalysed by purine-nucleoside phosphorylase: GXP70_11385; purine-nucleoside phosphorylase: deoD; purine/pyrimidine-nucleoside phosphorylase: GXP70_24185.
* dGTP <=> dGMP. dGTP + H2O <=> dGMP + Diphosphate (R01855, EC 3.6.1.-). Catalysed by XTP/dITP diphosphohydrolase: rdgB (GXP70_20410).
* dGTP <=> Deoxyguanosine. dGTP + H2O <=> Deoxyguanosine + Triphosphate (R01856, EC 3.1.5.1). Catalysed by dGTPase: dgt (GXP70_17620).
* Deoxyguanosine <=> dGMP. dGMP + H2O <=> Deoxyguanosine + Orthophosphate (R01968, EC 3.1.3.5, 3.1.3.89). Catalysed by 2',3'-cyclic-nucleotide 2'-phosphodiesterase / 3'-nucleotidase / 5'-nucleotidase: GXP70_08820; 5'-deoxynucleotidase: yfbR (GXP70_22645).
* Deoxyguanosine <=> Guanine. Deoxyguanosine + Orthophosphate <=> Guanine + 2-Deoxy-D-ribose 1-phosphate (R01969, EC 2.4.2.1). Catalysed by purine-nucleoside phosphorylase: GXP70_11385; purine-nucleoside phosphorylase: deoD.
* Dihydrofolate <=> Folate. Dihydrofolate + NAD+ <=> Folate + NADH + H+ (R02235, EC 1.5.1.3). Catalysed by dihydrofolate reductase: folA.
* Folate <=> Tetrahydrofolate. Tetrahydrofolate + 2 NAD+ <=> Folate + 2 NADH + 2 H+ (R00937, EC 1.5.1.3). Catalysed by dihydrofolate reductase: folA.
* Tetrahydrofolate <=> 10-Formyltetrahydrofolate. 10-Formyltetrahydrofolate + H2O <=> Formate + Tetrahydrofolate (R00944, EC 3.5.1.10). Catalysed by formyltetrahydrofolate deformylase: purU (GXP70_24195).
* Folinic acid <=> 5,10-Methenyltetrahydrofolate. ATP + Folinic acid + H+ <=> ADP + Orthophosphate + 5,10-Methenyltetrahydrofolate (R02301, EC 6.3.3.2). Catalysed by 5-formyltetrahydrofolate cyclo-ligase: GXP70_25625.
* Tetrahydrofolate <=> 10-Formyltetrahydrofolate. L-Methionyl-tRNA + 10-Formyltetrahydrofolate <=> Tetrahydrofolate + N-Formylmethionyl-tRNA (R03940, EC 2.1.2.9). Catalysed by methionyl-tRNA formyltransferase: GXP70_18815.
* Tetrahydrofolate <=> 5,10-Methenyltetrahydrofolate. 5'-Phosphoribosylglycinamide + 5,10-Methenyltetrahydrofolate + H2O <=> 5'-Phosphoribosyl-N-formylglycinamide + Tetrahydrofolate (R04326, EC 2.1.2.2). Catalysed by phosphoribosylglycinamide formyltransferase 1: GXP70_04595.
* Folate <=> Tetrahydrofolate. Tetrahydrofolate + 2 NADP+ <=> Folate + 2 NADPH + 2 H+ (R00940, EC 1.5.1.3). Catalysed by dihydrofolate reductase: folA.
* Dihydrofolate <=> Folate. Dihydrofolate + NADP+ <=> Folate + NADPH + H+ (R02236, EC 1.5.1.3). Catalysed by dihydrofolate reductase: folA.
* L-Methionine <=> Methanethiol. O-Acetyl-L-homoserine + Methanethiol <=> L-Methionine + Acetate (R00651, EC 2.5.1.49). Catalysed by O-acetylhomoserine (thiol)-lyase: GXP70_10050.
* Thiosulfate <=> Sulfite. Thiosulfate + Cyanide ion <=> Sulfite + Thiocyanate (R01931, EC 2.8.1.1). Catalysed by thiosulfate/3-mercaptopyruvate sulfurtransferase: GXP70_01365.
* P1,P4-Bis(5'-adenosyl)tetraphosphate <=> ADP. P1,P4-Bis(5'-adenosyl)tetraphosphate + H2O <=> 2 ADP (R00125, EC 3.6.1.41). Catalysed by bis(5'-nucleosyl)-tetraphosphatase (symmetrical): GXP70_10015.
* Adenosine <=> Adenine. Adenosine + Orthophosphate <=> Adenine + alpha-D-Ribose 1-phosphate (R01561, EC 2.4.2.1). Catalysed by purine-nucleoside phosphorylase: GXP70_11385; purine-nucleoside phosphorylase: deoD; purine-nucleoside/S-methyl-5'-thioadenosine phosphorylase / adenosine deaminase: pgeF; purine/pyrimidine-nucleoside phosphorylase: GXP70_24185.
* AMP <=> Adenine. AMP + Diphosphate <=> Adenine + 5-Phospho-alpha-D-ribose 1-diphosphate (R00190, EC 2.4.2.7). Catalysed by adenine phosphoribosyltransferase: GXP70_19990.
* ATP <=> 3',5'-Cyclic AMP. ATP <=> 3',5'-Cyclic AMP + Diphosphate (R00089, EC 4.6.1.1). Catalysed by adenylate cyclase: GXP70_19790.
* dATP <=> dADP. dATP + Pyruvate <=> dADP + Phosphoenolpyruvate (R01138, EC 2.7.1.40). Catalysed by pyruvate kinase: pyk.
* dADP <=> dAMP. ATP + dAMP <=> ADP + dADP (R01547, EC 2.7.4.3). Catalysed by adenylate kinase: GXP70_27575.
* dAMP <=> Deoxyadenosine. dAMP + H2O <=> Deoxyadenosine + Orthophosphate (R02088, EC 3.1.3.5, 3.1.3.89). Catalysed by 2',3'-cyclic-nucleotide 2'-phosphodiesterase / 3'-nucleotidase / 5'-nucleotidase: GXP70_08820; 5'-deoxynucleotidase: yfbR.
* Deoxyadenosine <=> Adenine. Deoxyadenosine + Orthophosphate <=> Adenine + 2-Deoxy-D-ribose 1-phosphate (R02557, EC 2.4.2.1). Catalysed by purine-nucleoside phosphorylase: GXP70_11385; purine-nucleoside phosphorylase: deoD.
* Methanesulfonic acid <=> Sulfite. Methanesulfonic acid + Reduced FMN + Oxygen <=> FMN + Sulfite + H2O + Formaldehyde (R10206, EC 1.14.14.34, 1.14.14.5). Catalysed by FMN reductase: ssuE (GXP70_09495); alkanesulfonate monooxygenase: ssuD (GXP70_06210), GXP70_15270.
* L-Methionine <=> L-Methionine S-oxide. L-Methionine + Thioredoxin disulfide + H2O <=> L-Methionine S-oxide + Thioredoxin (R02025, EC 1.8.4.14). Catalysed by L-methionine (R)-S-oxide reductase: GXP70_16720.
* Cob(I)yrinate a,c diamide <=> Adenosyl cobyrinate a,c diamide. Cob(I)yrinate a,c diamide + ATP <=> Adenosyl cobyrinate a,c diamide + Triphosphate (R05220, EC 2.5.1.17). Catalysed by cob(I)alamin adenosyltransferase: GXP70_16510, GXP70_23505.
* 1-(5'-Phosphoribosyl)-5-amino-4-imidazolecarboxamide <=> 5-Amino-4-imidazolecarboxyamide. 1-(5'-Phosphoribosyl)-5-amino-4-imidazolecarboxamide + Diphosphate <=> 5-Amino-4-imidazolecarboxyamide + 5-Phospho-alpha-D-ribose 1-diphosphate (R04378, EC 2.4.2.7). Catalysed by adenine phosphoribosyltransferase: GXP70_19990.
* Hypoxanthine <=> Adenine. Adenine + H2O <=> Hypoxanthine + Ammonia (R01244, EC 3.5.4.2). Catalysed by adenine deaminase: ade (GXP70_17570).
* Hypoxanthine <=> Deoxyinosine. Deoxyinosine + Orthophosphate <=> Hypoxanthine + 2-Deoxy-D-ribose 1-phosphate (R02748, EC 2.4.2.1). Catalysed by purine-nucleoside phosphorylase: GXP70_11385; purine-nucleoside phosphorylase: deoD.
* IMP <=> Hypoxanthine. IMP + Diphosphate <=> Hypoxanthine + 5-Phospho-alpha-D-ribose 1-diphosphate (R01132, EC 2.4.2.8). Catalysed by hypoxanthine phosphoribosyltransferase: hpt.
* Dimethylallyl diphosphate <=> tRNA containing 6-isopentenyladenosine. Dimethylallyl diphosphate + tRNA adenine <=> Diphosphate + tRNA containing 6-isopentenyladenosine (R01122, EC 2.5.1.75). Catalysed by tRNA dimethylallyltransferase: miaA (GXP70_18370).
* 3-Methyl-2-oxobutanoic acid <=> L-Valine. L-Valine + H2O + NAD+ <=> 3-Methyl-2-oxobutanoic acid + Ammonia + NADH + H+ (R01434, EC 1.4.1.9). Catalysed by leucine dehydrogenase: GXP70_22695.
* 3-Methyl-2-oxobutanoic acid <=> [Dihydrolipoyllysine-residue (2-methylpropanoyl)transferase] S-(2-methylpropanoyl)dihydrolipoyllysine. 3-Methyl-2-oxobutanoic acid + Enzyme N6-(lipoyl)lysine <=> [Dihydrolipoyllysine-residue (2-methylpropanoyl)transferase] S-(2-methylpropanoyl)dihydrolipoyllysine + CO2 (R01701, EC 1.2.4.4). Catalysed by 2-oxoisovalerate dehydrogenase E1 component subunit alpha: GXP70_11305; 2-oxoisovalerate dehydrogenase E1 component subunit beta: GXP70_11310.
* 2-Oxobutanoate <=> Propanoyl-CoA. 2 Oxidized ferredoxin + 2-Oxobutanoate + CoA <=> 2 Reduced ferredoxin + Propanoyl-CoA + CO2 + 2 H+ (R01199, EC 1.2.7.1). Catalysed by pyruvate ferredoxin oxidoreductase alpha subunit: GXP70_17770; pyruvate ferredoxin oxidoreductase gamma subunit: GXP70_17775.
* 2-Oxobutanoate <=> 2-(alpha-Hydroxypropyl)thiamine diphosphate. 2-Oxobutanoate + Thiamin diphosphate <=> 2-(alpha-Hydroxypropyl)thiamine diphosphate + CO2 (R10996, EC 1.2.4.4). Catalysed by 2-oxoisovalerate dehydrogenase E1 component subunit alpha: GXP70_11305; 2-oxoisovalerate dehydrogenase E1 component subunit beta: GXP70_11310.
* 2-(alpha-Hydroxypropyl)thiamine diphosphate <=> Enzyme N6-(S-propyldihydrolipoyl)lysine. 2-(alpha-Hydroxypropyl)thiamine diphosphate + Enzyme N6-(lipoyl)lysine <=> Enzyme N6-(S-propyldihydrolipoyl)lysine + Thiamin diphosphate (R10997, EC 1.2.4.4). Catalysed by 2-oxoisovalerate dehydrogenase E1 component subunit alpha: GXP70_11305; 2-oxoisovalerate dehydrogenase E1 component subunit beta: GXP70_11310.
* (S)-3-Methyl-2-oxopentanoic acid <=> L-Isoleucine. L-Isoleucine + NAD+ + H2O <=> (S)-3-Methyl-2-oxopentanoic acid + Ammonia + NADH + H+ (R02196, EC 1.4.1.9). Catalysed by leucine dehydrogenase: GXP70_22695.
* (S)-3-Methyl-2-oxopentanoic acid <=> [Dihydrolipoyllysine-residue (2-methylpropanoyl)transferase] S-(2-methylbutanoyl)dihydrolipoyllysine. (S)-3-Methyl-2-oxopentanoic acid + Enzyme N6-(lipoyl)lysine <=> [Dihydrolipoyllysine-residue (2-methylpropanoyl)transferase] S-(2-methylbutanoyl)dihydrolipoyllysine + CO2 (R04225, EC 1.2.4.4). Catalysed by 2-oxoisovalerate dehydrogenase E1 component subunit alpha: GXP70_11305; 2-oxoisovalerate dehydrogenase E1 component subunit beta: GXP70_11310.
* (S)-2-Methylbutanoyl-CoA <=> [Dihydrolipoyllysine-residue (2-methylpropanoyl)transferase] S-(2-methylbutanoyl)dihydrolipoyllysine. (S)-2-Methylbutanoyl-CoA + Enzyme N6-(dihydrolipoyl)lysine <=> CoA + [Dihydrolipoyllysine-residue (2-methylpropanoyl)transferase] S-(2-methylbutanoyl)dihydrolipoyllysine (R03174, EC 2.3.1.168). Catalysed by 2-oxoisovalerate dehydrogenase E2 component (dihydrolipoyl transacylase): GXP70_11315.
* alpha-D-Glucose <=> D-Fructose (R00878, EC 5.3.1.5). Catalysed by xylose isomerase: xylA (GXP70_07195).
* D-Fructose <=> D-Fructose 6-phosphate. ATP + D-Fructose <=> ADP + D-Fructose 6-phosphate (R00760, EC 2.7.1.4). Catalysed by fructokinase: GXP70_03045.
* D-Fructose 1-phosphate <=> Glycerone phosphate. D-Fructose 1-phosphate <=> Glycerone phosphate + D-Glyceraldehyde (R02568, EC 4.1.2.13). Catalysed by fructose-bisphosphate aldolase, class I: GXP70_15060; fructose-bisphosphate aldolase, class II: GXP70_01930, GXP70_14985.
* alpha-D-Glucose <=> beta-D-Glucose (R01602, EC 5.1.3.3). Catalysed by aldose 1-epimerase: GXP70_21810.
* beta-D-Glucose <=> beta-D-Glucose 6-phosphate. ATP + beta-D-Glucose <=> ADP + beta-D-Glucose 6-phosphate (R01600, EC 2.7.1.2). Catalysed by glucokinase: GXP70_02210, GXP70_06650, GXP70_07370, GXP70_14960, GXP70_15880, GXP70_16640, GXP70_22715, GXP70_28745.
* alpha-D-Glucose 6-phosphate <=> alpha-D-Glucose. Protein N(pi)-phospho-L-histidine + D-Glucose <=> Protein histidine + alpha-D-Glucose 6-phosphate (R02738, EC 2.7.1.199). Catalysed by glucose PTS system EIICBA or EIICB component: GXP70_19100.
* CTP <=> CMP. CTP + H2O <=> CMP + Diphosphate (R00515, EC 3.6.1.-). Catalysed by nucleoside triphosphate pyrophosphatase: maf (GXP70_20195).
* CMP <=> Cytidine. CMP + H2O <=> Cytidine + Orthophosphate (R00511, EC 3.1.3.5). Catalysed by 2',3'-cyclic-nucleotide 2'-phosphodiesterase / 3'-nucleotidase / 5'-nucleotidase: GXP70_08820.
* Cytidine <=> Uridine. Cytidine + H2O <=> Uridine + Ammonia (R01878, EC 3.5.4.5). Catalysed by cytidine deaminase: cdd (GXP70_10340).
* Uracil <=> Cytosine. Cytosine + H2O <=> Uracil + Ammonia (R00974, EC 3.5.4.1). Catalysed by cytosine/creatinine deaminase: GXP70_15660.
* Cytidine <=> Cytosine. Cytidine + Orthophosphate <=> Cytosine + alpha-D-Ribose 1-phosphate (R02296, EC 2.4.2.2). Catalysed by pyrimidine-nucleoside phosphorylase: GXP70_11395; purine/pyrimidine-nucleoside phosphorylase: GXP70_24185.
* CMP <=> Cytidine. ATP + Cytidine <=> ADP + CMP (R00513, EC 2.7.1.48). Catalysed by uridine kinase: udk (GXP70_02840), GXP70_16960.
* CMP <=> Cytidine. UTP + Cytidine <=> UDP + CMP (R00516). Catalysed by uridine kinase: udk, GXP70_16960.
* CMP <=> Cytidine. GTP + Cytidine <=> GDP + CMP (R00517, EC 2.7.1.48). Catalysed by uridine kinase: udk, GXP70_16960.
* CMP <=> Cytidine. dATP + Cytidine <=> dADP + CMP (R01548). Catalysed by uridine kinase: udk, GXP70_16960.
* CMP <=> Cytidine. dGTP + Cytidine <=> dGDP + CMP (R02091). Catalysed by uridine kinase: udk, GXP70_16960.
* CMP <=> Cytidine. dCTP + Cytidine <=> dCDP + CMP (R02371). Catalysed by uridine kinase: udk, GXP70_16960.
* CMP <=> Cytidine. dUTP + Cytidine <=> dUDP + CMP (R02372). Catalysed by uridine kinase: udk, GXP70_16960.
* CDP <=> CMP. ATP + CMP <=> ADP + CDP (R00512, EC 2.7.4.25). Catalysed by CMP/dCMP kinase: GXP70_11600.
* dUDP <=> dUMP. ATP + dUMP <=> ADP + dUDP (R02098, EC 2.7.4.9). Catalysed by dTMP kinase: GXP70_00870.
* dUMP <=> dCMP. dCMP + H2O <=> dUMP + Ammonia (R01663, EC 3.5.4.12). Catalysed by dCMP deaminase: GXP70_10055.
* L-Serine <=> Dehydroalanine. L-Serine <=> Dehydroalanine + H2O (R00590, EC 4.3.1.17). Catalysed by L-serine dehydratase: sdaAA, sdaAB.
* L-Serine <=> 5,10-Methylenetetrahydromethanopterin. L-Serine + 5,6,7,8-Tetrahydromethanopterin <=> 5,10-Methylenetetrahydromethanopterin + Glycine + H2O (R09099, EC 2.1.2.1). Catalysed by glycine hydroxymethyltransferase: GXP70_28515.
* Chitin <=> N-Acetyl-D-glucosamine. Chitin + H2O <=> N-Acetyl-D-glucosamine + Chitin (R01206, EC 3.2.1.14). Catalysed by chitinase: GXP70_29410.
* Chitin <=> Chitobiose. Chitin + H2O <=> Chitobiose + Chitin (R02334, EC 3.2.1.14). Catalysed by chitinase: GXP70_29410.
* Chitobiose <=> N-Acetyl-D-glucosamine. Chitobiose + H2O <=> 2 N-Acetyl-D-glucosamine (R00022, EC 3.2.1.52). Catalysed by beta-N-acetylhexosaminidase: GXP70_01615, nagZ (GXP70_28705).
* Uroporphyrinogen I <=> Coproporphyrinogen I. Uroporphyrinogen I <=> Coproporphyrinogen I + 4 CO2 (R04972, EC 4.1.1.37). Catalysed by uroporphyrinogen decarboxylase: hemE.
* Heme <=> Heme O. Heme + H2O + trans,trans-Farnesyl diphosphate <=> Heme O + Diphosphate (R07411, EC 2.5.1.141). Catalysed by heme o synthase: cyoE (GXP70_08635).
* Heme O <=> Heme A. Heme O + H2O + 2 Acceptor <=> Heme A + 2 Reduced acceptor (R07412, EC 1.17.99.9). Catalysed by heme a synthase: GXP70_08705.
* L-Proline <=> Hydroxyproline. L-Proline + 2-Oxoglutarate + Oxygen <=> Hydroxyproline + Succinate + CO2 (R01252, EC 1.14.11.2). Catalysed by prolyl 4-hydroxylase: GXP70_02785.
* Hydroxyproline <=> L-1-Pyrroline-3-hydroxy-5-carboxylate. Hydroxyproline + NAD+ <=> L-1-Pyrroline-3-hydroxy-5-carboxylate + NADH + H+ (R03291, EC 1.5.1.2). Catalysed by pyrroline-5-carboxylate reductase: GXP70_18715.
* Hydroxyproline <=> L-1-Pyrroline-3-hydroxy-5-carboxylate. Hydroxyproline + NADP+ <=> L-1-Pyrroline-3-hydroxy-5-carboxylate + NADPH + H+ (R03293, EC 1.5.1.2). Catalysed by pyrroline-5-carboxylate reductase: GXP70_18715.
* alpha-D-Ribose 1-phosphate <=> D-Ribose 5-phosphate (R01057, EC 5.4.2.2, 5.4.2.7). Catalysed by phosphoglucomutase: GXP70_28295; phosphopentomutase: GXP70_11380.
* UMP <=> UTP. UTP + H2O <=> UMP + Diphosphate (R00662, EC 3.6.1.-). Catalysed by nucleoside triphosphate pyrophosphatase: maf.
* UMP <=> Uridine. UMP + H2O <=> Uridine + Orthophosphate (R00963, EC 3.1.3.5). Catalysed by 2',3'-cyclic-nucleotide 2'-phosphodiesterase / 3'-nucleotidase / 5'-nucleotidase: GXP70_08820.
* UMP <=> Uracil. UMP + Diphosphate <=> Uracil + 5-Phospho-alpha-D-ribose 1-diphosphate (R00966, EC 2.4.2.9). Catalysed by uracil phosphoribosyltransferase: upp (GXP70_28500); pyrimidine operon attenuation protein / uracil phosphoribosyltransferase: pyrR (GXP70_10760).
* UMP <=> Uridine. UTP + Uridine <=> UDP + UMP (R00967). Catalysed by uridine kinase: udk, GXP70_16960.
* UMP <=> Uridine. GTP + Uridine <=> GDP + UMP (R00968, EC 2.7.1.48). Catalysed by uridine kinase: udk, GXP70_16960.
* UMP <=> Uridine. ITP + Uridine <=> IDP + UMP (R00970). Catalysed by uridine kinase: udk, GXP70_16960.
* UMP <=> Uridine. dGTP + Uridine <=> dGDP + UMP (R01880). Catalysed by uridine kinase: udk, GXP70_16960.
* UMP <=> Uridine. dTTP + Uridine <=> dTDP + UMP (R02097). Catalysed by uridine kinase: udk, GXP70_16960.
* UMP <=> Uridine. dCTP + Uridine <=> dCDP + UMP (R02327). Catalysed by uridine kinase: udk, GXP70_16960.
* UMP <=> Uridine. dUTP + Uridine <=> dUDP + UMP (R02332). Catalysed by uridine kinase: udk, GXP70_16960.
* Riboflavin <=> FMN. FMN + H2O <=> Riboflavin + Orthophosphate (R00548, EC 3.1.3.102). Catalysed by FMN hydrolase / 5-amino-6-(5-phospho-D-ribitylamino)uracil phosphatase: GXP70_16830.
* Thiamin diphosphate <=> Thiamin monophosphate. Thiamin diphosphate + H2O <=> Thiamin monophosphate + Orthophosphate (R00615, EC 3.6.1.-). Catalysed by ribosome biogenesis GTPase / thiamine phosphate phosphatase: rsgA.
* Thiamin diphosphate <=> Thiamin triphosphate. Thiamin diphosphate + ADP <=> Thiamin triphosphate + AMP (R11319, EC 2.7.4.3). Catalysed by adenylate kinase: GXP70_27575.
* Inositol 1-phosphate <=> myo-Inositol. Inositol 1-phosphate + H2O <=> myo-Inositol + Orthophosphate (R01185, EC 3.1.3.25). Catalysed by myo-inositol-1(or 4)-monophosphatase: GXP70_04430, GXP70_17065.
* myo-Inositol <=> 2,4,6/3,5-Pentahydroxycyclohexanone. myo-Inositol + NAD+ <=> 2,4,6/3,5-Pentahydroxycyclohexanone + NADH + H+ (R01183, EC 1.1.1.18). Catalysed by myo-inositol 2-dehydrogenase / D-chiro-inositol 1-dehydrogenase: GXP70_14805, GXP70_16660, GXP70_22235, iolG (GXP70_22400).
* 2,4,6/3,5-Pentahydroxycyclohexanone <=> 3D-3,5/4-Trihydroxycyclohexane-1,2-dione. 2,4,6/3,5-Pentahydroxycyclohexanone <=> 3D-3,5/4-Trihydroxycyclohexane-1,2-dione + H2O (R02782, EC 4.2.1.44). Catalysed by inosose dehydratase: iolE (GXP70_22415).
* 3D-3,5/4-Trihydroxycyclohexane-1,2-dione <=> 5-Deoxy-D-glucuronate. 3D-3,5/4-Trihydroxycyclohexane-1,2-dione + H2O <=> 5-Deoxy-D-glucuronate (R08603, EC 3.7.1.22). Catalysed by 3D-(3,5/4)-trihydroxycyclohexane-1,2-dione acylhydrolase (decyclizing): iolD (GXP70_22420), iolD (GXP70_26475).
* 5-Deoxy-D-glucuronate <=> 2-Deoxy-5-keto-D-gluconic acid (R08503, EC 5.3.1.30). Catalysed by 5-deoxy-glucuronate isomerase: iolB (GXP70_22395), iolB (GXP70_26460).
* Triacylated phosphatidyl-myo-inositol monomannoside <=> Triacylated phosphatidyl-myo-inositol dimannoside. GDP-D-mannose + Triacylated phosphatidyl-myo-inositol monomannoside <=> GDP + Triacylated phosphatidyl-myo-inositol dimannoside (R12041, EC 2.4.1.346). Catalysed by phosphatidyl-myo-inositol dimannoside synthase: GXP70_01695.
* Phosphatidyl-myo-inositol monomannoside <=> Phosphatidyl-myo-inositol dimannoside. GDP-D-mannose + Phosphatidyl-myo-inositol monomannoside <=> GDP + Phosphatidyl-myo-inositol dimannoside (R12040, EC 2.4.1.346). Catalysed by phosphatidyl-myo-inositol dimannoside synthase: GXP70_01695.
* Links Menaquinol and Menaquinone. 2 Menaquinol + Oxygen + n H+ <=> 2 Menaquinone + 2 H2O + n H+ (R09492, EC 7.1.1.5). Catalysed by cytochrome aa3-600 menaquinol oxidase subunit II: GXP70_13520; cytochrome aa3-600 menaquinol oxidase subunit I: GXP70_13525, GXP70_14205.
* Menaquinone <=> Menaquinol. Menaquinone + H+ + NADH <=> Menaquinol + NAD+ (R02964, EC 1.6.5.2). Catalysed by NAD(P)H dehydrogenase (quinone): GXP70_01780, wrbA (GXP70_15665); NAD(P)H dehydrogenase (quinone): GXP70_26750.
* 2-Polyprenyl-6-methoxy-1,4-benzoquinone <=> 2-Polyprenyl-3-methyl-6-methoxy-1,4-benzoquinone. 2-Polyprenyl-6-methoxy-1,4-benzoquinone + S-Adenosyl-L-methionine <=> 2-Polyprenyl-3-methyl-6-methoxy-1,4-benzoquinone + S-Adenosyl-L-homocysteine (R08774). Catalysed by demethylmenaquinone methyltransferase / 2-methoxy-6-polyprenyl-1,4-benzoquinol methylase: GXP70_11705.
* Links Ubiquinol and Ubiquinone. 2 Ubiquinol + Oxygen + 4 H+ <=> 2 Ubiquinone + 2 H2O + 4 H+ (R11325, EC 7.1.1.7). Catalysed by cytochrome bd ubiquinol oxidase subunit I: GXP70_22585; cytochrome bd ubiquinol oxidase subunit II: GXP70_22590.
* Links Ubiquinol and Ubiquinone. 2 Ubiquinol + Oxygen + 8 H+ <=> 2 Ubiquinone + 2 H2O + 8 H+ (R11335, EC 7.1.1.3). Catalysed by cytochrome o ubiquinol oxidase subunit II: cyoA (GXP70_14200).
* meso-2,6-Diaminoheptanedioate <=> UDP-N-acetylmuramoyl-L-alanyl-gamma-D-glutamyl-meso-2,6-diaminopimelate. ATP + UDP-N-acetylmuramoyl-L-alanyl-D-glutamate + meso-2,6-Diaminoheptanedioate <=> ADP + Orthophosphate + UDP-N-acetylmuramoyl-L-alanyl-gamma-D-glutamyl-meso-2,6-diaminopimelate (R02788, EC 6.3.2.13). Catalysed by UDP-N-acetylmuramoyl-L-alanyl-D-glutamate--2,6-diaminopimelate ligase: GXP70_01305, GXP70_10590.
* UDP-N-acetylmuramoyl-L-alanyl-gamma-D-glutamyl-meso-2,6-diaminopimelate <=> UDP-N-acetylmuramoyl-L-alanyl-D-glutamyl-6-carboxy-L-lysyl-D-alanyl-D-alanine. ATP + UDP-N-acetylmuramoyl-L-alanyl-gamma-D-glutamyl-meso-2,6-diaminopimelate + D-Alanyl-D-alanine <=> ADP + Orthophosphate + UDP-N-acetylmuramoyl-L-alanyl-D-glutamyl-6-carboxy-L-lysyl-D-alanyl-D-alanine (R04617, EC 6.3.2.10). Catalysed by UDP-N-acetylmuramoyl-tripeptide--D-alanyl-D-alanine ligase: GXP70_01865, GXP70_10595.
* UDP-N-acetylmuramoyl-L-alanyl-D-glutamyl-6-carboxy-L-lysyl-D-alanyl-D-alanine <=> Undecaprenyl-diphospho-N-acetylmuramoyl-L-alanyl-D-glutamyl-meso-2,6-diaminopimeloyl-D-alanyl-D-alanine. UDP-N-acetylmuramoyl-L-alanyl-D-glutamyl-6-carboxy-L-lysyl-D-alanyl-D-alanine + di-trans,poly-cis-Undecaprenyl phosphate <=> UMP + Undecaprenyl-diphospho-N-acetylmuramoyl-L-alanyl-D-glutamyl-meso-2,6-diaminopimeloyl-D-alanyl-D-alanine (R05630, EC 2.7.8.13). Catalysed by phospho-N-acetylmuramoyl-pentapeptide-transferase: GXP70_10600, mraY (GXP70_18415).

The pathway described above: Metabolic pathways - Paenibacillus lycopersici
KEGG pathway plyc01100
